BiGGr 1412834_4: Citric Acid Cycle
Organism: Escherichia coli FAP1 (genome 1412834.4)
14 reactions and 22 genes.
The model file names no subsystems; reactions are grouped by the subsystem or pathway that their identifiers have in BiGG, VMH, KEGG or MetaCyc, so a group may be only a fragment of its pathway.

1. fumarate reductase, EC 1.3.99.1
   2-demethylmenaquinol-8 + fumarate(2-) => 2-demethylmenaquinone-8 + succinate(2-)  (cytosol)
   Genes: CKAPEBPO_00197 and CKAPEBPO_00196 and CKAPEBPO_00198 and CKAPEBPO_00199

2. succinyl-CoA synthetase (ADP-forming), EC 6.2.1.5
   ATP(4-) + coenzyme A(4-) + succinate(2-) <=> ADP(3-) + hydrogenphosphate + succinyl-CoA(5-)  (cytosol)
   Genes: CKAPEBPO_01202 and CKAPEBPO_01201

3. fumarase, EC 4.2.1.2
   fumarate(2-) + water <=> (S)-malate(2-)  (cytosol)
   Genes: CKAPEBPO_02110 or CKAPEBPO_00163 or CKAPEBPO_02109

4. malate dehydrogenase, EC 1.1.1.299, 1.1.1.37
   (S)-malate(2-) + NAD(1-) <=> hydron + NADH(2-) + oxaloacetate(2-)  (cytosol)
   Genes: CKAPEBPO_03843

5. citrate synthase, EC 2.3.3.1, 2.3.3.16, 2.3.3.3
   acetyl-CoA(4-) + water + oxaloacetate(2-) => citrate(3-) + coenzyme A(4-) + hydron  (cytosol)
   Genes: CKAPEBPO_01193

6. Citrate lyase, EC 4.1.3.6
   citrate(3-) => acetate + oxaloacetate(2-)  (cytosol)
   Genes: CKAPEBPO_01094 and (CKAPEBPO_01097 and CKAPEBPO_01096 and CKAPEBPO_01095)

7. aconitase (half-reaction A, Citrate hydro-lyase)
   citrate(3-) <=> cis-aconitate(3-) + water  (cytosol)
   Genes: CKAPEBPO_00631 or CKAPEBPO_01785

8. aconitase (half-reaction B, Isocitrate hydro-lyase), EC 4.2.1.3
   cis-aconitate(3-) + water <=> isocitrate(3-)  (cytosol)
   Genes: CKAPEBPO_00631 or CKAPEBPO_01785

9. isocitrate dehydrogenase (NADP), EC 1.1.1.42
   isocitrate(3-) + NADP(3-) <=> 2-oxoglutarate(2-) + carbon dioxide + NADPH(4-)  (cytosol)
   Genes: CKAPEBPO_01661

10. 2-Oxogluterate dehydrogenase, EC 1.2.1.52, 1.2.4.2, 1.8.1.4
   2-oxoglutarate(2-) + coenzyme A(4-) + NAD(1-) => carbon dioxide + NADH(2-) + succinyl-CoA(5-)  (cytosol)
   Genes: CKAPEBPO_01200 and CKAPEBPO_00629 and CKAPEBPO_01199

11. Malate dehydrogenase (menaquinone 8 as acceptor)
   (S)-malate(2-) + menaquinone-8 => menaquinol-8 + oxaloacetate(2-)  (cytosol)
   Genes: CKAPEBPO_02740

12. fumarate reductase
   fumarate(2-) + menaquinol-8 => menaquinone-8 + succinate(2-)  (cytosol)
   Genes: CKAPEBPO_00197 and CKAPEBPO_00196 and CKAPEBPO_00198 and CKAPEBPO_00199

13. Malate dehydrogenase (ubiquinone 8 as acceptor)
   (S)-malate(2-) + ubiquinone-8 => oxaloacetate(2-) + ubiquinol-8  (cytosol)
   Genes: CKAPEBPO_02740

14. malate oxidase, EC 1.1.5.4
   (S)-malate(2-) + dioxygen => hydrogen peroxide + oxaloacetate(2-)  (cytosol)

Genes: CKAPEBPO_01193, CKAPEBPO_01661, CKAPEBPO_00197, CKAPEBPO_00196, CKAPEBPO_00198, CKAPEBPO_00199, CKAPEBPO_03843, CKAPEBPO_02110, CKAPEBPO_00163, CKAPEBPO_02109, CKAPEBPO_01094, CKAPEBPO_01097, CKAPEBPO_01096, CKAPEBPO_01095, CKAPEBPO_01200, CKAPEBPO_00629, CKAPEBPO_01199, CKAPEBPO_02740, CKAPEBPO_01202, CKAPEBPO_01201, CKAPEBPO_00631, CKAPEBPO_01785